657317.3 (emmamglass/Bacterial_Pathogens_GENRE_Database): Nitrogen metabolism
Organism: Agathobacter rectalis M104/1
6 reactions and 14 genes.
The model file names no subsystems; reactions are grouped by the subsystem or pathway that their identifiers have in BiGG, VMH, KEGG or MetaCyc, so a group may be only a fragment of its pathway.
The model names genes by KEGG entries, such as mig:Metig_1419. These are probably homologs, not this organism's own genes.

1. reduced ferredoxin:dinitrogen oxidoreductase (ATP-hydrolysing), EC 1.18.6.1
   16 H2O + 16 ATP + N2 + 8 Reducedferredoxin <=> 2 NH3 + 8 Oxidizedferredoxin + H2 + 16 ADP + 16 Phosphate + 6 H+  (cytosol)
   Genes: mig:Metig_1419 or metf:CFE53_03355 or chd:Calhy_2145 or psa:PST_1326

2. ethylnitronate:oxygen 2-oxidoreductase (nitrite-forming), EC 1.13.12.16
   Ethylnitronate + O2 + H+ + FMNH2 <=> Nitrite + H2O + FMN + Acetaldehyde  (cytosol)
   Genes: abut:Ami103574_14870 or era:ERE_23060

3. ammonium-hydroxide:NADP+ oxidoreductase, EC 1.7.1.4
   3 NADH + 4 H+ + Nitrite => NH4OH + H2O + 3 NAD  (cytosol)
   Genes: dsy:DSY1991

4. ATP:carbamate phosphotransferase, EC 2.7.2.2
   Carbamate + ATP <=> ADP + Carbamoylphosphate  (cytosol)
   Genes: haxi:HAALTHF_04080n or era:ERE_22590 or era:ERE_08620 or era:ERE_22600

5. Hydroxylamine Reductase (Nadh), EC 1.7.1.10, 1.7.99.1
   Hydroxylamine + NADH + 2 H+ => H2O + NAD + NH3  (cytosol)
   Genes: cpy:Cphy_2846 or era:ERE_14540

6. Nitrous-Oxide:Ferricytochrome-C Oxidoreductase, EC 1.7.2.5
   2 NO + AH2 <=> Nitrous oxide + H2O + A  (cytosol)
   Genes: ere:EUBREC_2278

Genes: mig:Metig_1419, metf:CFE53_03355, chd:Calhy_2145, psa:PST_1326, abut:Ami103574_14870, era:ERE_23060, haxi:HAALTHF_04080n, era:ERE_22590, era:ERE_08620, era:ERE_22600, cpy:Cphy_2846, era:ERE_14540, dsy:DSY1991, ere:EUBREC_2278